De Novo Triacylglycerol Biosynthesis TG(a-25:0/a-13:0/i-16:0) (SMP0039133, PW040037)

Organism: Homo sapiens
Category: Metabolite Pathway / Metabolic

Description:
A triglyceride (TG, triacylglycerol, TAG, or triacylglyceride) is an ester derived from glycerol and three fatty acids. Triglycerides are the main constituents of body fat in humans and other animals, as well as vegetable fat. They are also present in the blood to enable the bidirectional transference of adipose fat and blood glucose from the liver, and are a major component of human skin oils. (Wikipedia) De novo biosynthesis of triglycerides is also known as the phosphatidic acid pathway, and it is mainly associated with the liver and adipose tissue. All membrane-localized enzymes are coloured dark green in the image. First, dihydroxyacetone phosphate (or glycerone phosphate) from glycolysis is used by the cytosolic enzyme glycerol-3-phosphate dehydrogenase [NAD(+)] to synthesize sn-glycerol 3-phosphate. Second, the mitochondrial outer membrane enzyme glycerol-3-phosphate acyltransferase esterifies an acyl-group to the sn-1 position of sn-glycerol 3-phosphate to form 1-acyl-sn-glycerol 3-phosphate (lysophosphatidic acid or LPA). The next three steps are localized to the endoplasmic reticulum membrane. The enzyme 1-acyl-sn-glycerol-3-phosphate acyltransferase converts LPA into phosphatidic acid (1,2-diacyl-sn-glycerol 3-phosphate) by esterifying an acyl-group to the sn-2 position of the glycerol backbone. Next, magnesium-dependent phosphatidate phosphatase catalyzes the conversion of phosphatidic acid into diacylglycerol. Last, the enzyme diacylglycerol O-acyltransferase synthesizes triacylglycerol from diacylglycerol and a fatty acyl-CoA.

Steps:
1. NADH + Dihydroxyacetone phosphate + Hydrogen Ion => NAD + Glycerol 3-phosphate; catalysed by Glycerol-3-phosphate dehydrogenase [NAD(+)], cytoplasmic (GPD1)
2. Anteisopentacosanoyl-CoA + Glycerol 3-phosphate => Coenzyme A + LPA(a-25:0/0:0); catalysed by Glycerol-3-phosphate acyltransferase 1, mitochondrial (GPAM)
3. LPA(a-25:0/0:0) + Anteisotridecanoyl-CoA => Coenzyme A + PA(a-25:0/a-13:0); catalysed by 1-acyl-sn-glycerol-3-phosphate acyltransferase alpha (AGPAT1)
4. PA(a-25:0/a-13:0) + Water => DG(a-25:0/a-13:0/0:0) + Phosphate; catalysed by Phosphatidate phosphatase LPIN1 (LPIN1)
5. Isohexadecanoyl-CoA + DG(a-25:0/a-13:0/0:0) => Coenzyme A + TG(a-25:0/a-13:0/i-16:0); catalysed by Diacylglycerol O-acyltransferase 1 (DGAT1)

Linked pathways:
Glycolysis via Dihydroxyacetone phosphate

Proteins:
Glycerol-3-phosphate acyltransferase 1, mitochondrial (GPAM, Q9HCL2); Glycerol-3-phosphate dehydrogenase [NAD(+)], cytoplasmic (GPD1, P21695); 1-acyl-sn-glycerol-3-phosphate acyltransferase alpha (AGPAT1, Q99943); Diacylglycerol O-acyltransferase 1 (DGAT1, O75907); Phosphatidate phosphatase LPIN1 (LPIN1, Q14693)

Metabolites:
Anteisopentacosanoyl-CoA; Anteisotridecanoyl-CoA; Coenzyme A; DG(a-25:0/a-13:0/0:0); Dihydroxyacetone phosphate; Glycerol 3-phosphate; Hydrogen Ion; Isohexadecanoyl-CoA; LPA(a-25:0/0:0); NAD; NADH; PA(a-25:0/a-13:0); Phosphate; TG(a-25:0/a-13:0/i-16:0); Water

References:
PMID 18238778, PMID 21873652, PMID 16214399, PMID 8944226, PMID 24549054, PMID 7772607, PMID 14702039, PMID 17974005